One subsystem of Gut microbiome atlas model msp_1093, a genome-scale metabolic model of [Clostridium] sp. 27 14 (metagenomic species pangenome msp_1093): 4 reactions.
The model file names no subsystems; reactions are grouped by the subsystem or pathway that their identifiers have in BiGG, VMH, KEGG or MetaCyc, so a group may be only a fragment of its pathway.

1. GTP:alpha-D-mannose-1-phosphate guanylyltransferase, EC 2.7.7.13
   GTP + D-Mannose1-phosphate <=> PPi + GDP-mannose  (cytosol)

2. Protein-N(pai)-phosphohistidine:sugar N(pai)-phosphotransferase, EC 2.7.1.69
   H+ + D-Mannose + Protein N-pros-phosphohistidine => D-mannose-6-phosphate + Protein histidine  (cytosol)

3. Protein-N(pai)-phosphohistidine:sugar N(pai)-phosphotransferase, EC 2.7.1.69
   H+ + D-Fructose + Protein N-pros-phosphohistidine => D-fructose-1-phosphate + Protein histidine  (cytosol)

4. D-Fructose 1-phosphate D-glyceraldehyde-3-phosphate-lyase, EC 4.1.2.13
   D-fructose-1-phosphate => Glycerone-phosphate + D-Glyceraldehyde  (cytosol)

Subsystem: Fructose and mannose metabolism